Reactions with no subsystem in an organism or community that the file does not name (part 11 of 112)
Subsystem of modelKMX_HSA (edkerk/pcSecYeastSpecies), a genome-scale metabolic model of an organism or community that the file does not name. It holds 17131 reactions and 738 genes.

- acyl-CoA + 1-acylglycerophosphocholine → CoA + phosphatidylcholine in the cytoplasm. Acyl-CoA:1-acyl-sn-glycero-3-phosphocholine O-acyltransferase, encoded by KLMA_70286.
- acyl-CoA + 1-acylglycerophosphoinositol → CoA + 1-phosphatidyl-1D-myo-inositol in the cytoplasm. acyl-CoA:1-acyl-sn-glycero-3-phosphoinositol O-acyltransferase, encoded by KLMA_40179.
- CoA + 1-phosphatidyl-1D-myo-inositol → acyl-CoA + 1-acylglycerophosphoinositol in the cytoplasm. acyl-CoA:1-acyl-sn-glycero-3-phosphoinositol O-acyltransferase, encoded by KLMA_70286.
- acyl-CoA + 1-acylglycerophosphoinositol → CoA + 1-phosphatidyl-1D-myo-inositol in the cytoplasm. acyl-CoA:1-acyl-sn-glycero-3-phosphoinositol O-acyltransferase, encoded by KLMA_70286.
- 1-phosphatidyl-1D-myo-inositol + G10610 → G10619 + G00143 in the cytoplasm. 1-phosphatidyl-1D-myo-inositol[c]+G10610[c]<=>G00143[c]+G10619[c], encoded by KLMA_60067.
- G10619 + G00143 → 1-phosphatidyl-1D-myo-inositol + G10610 in the cytoplasm. 1-phosphatidyl-1D-myo-inositol[c]+G10610[c]<=>G00143[c]+G10619[c], encoded by KLMA_60067.
- UDP-N-acetyl-alpha-D-glucosamine + 1-phosphatidyl-1D-myo-inositol → H+ + UDP + 6-(N-acetyl-alpha-D-glucosaminyl)-1-phosphatidyl-1D-myo-inositol in the cytoplasm. N-Acetyle-Glucoseamine-transferase, no gene assigned.
- H2O + 6-(N-acetyl-alpha-D-glucosaminyl)-1-phosphatidyl-1D-myo-inositol → H+ + acetate + 6-(alpha-D-glucosaminyl)-1-phosphatidyl-1D-myo-inositol in the cytoplasm. GPI-anchor assembly, step 2, no gene assigned.
- H2O + G00143 → acetate + G00144 in the cytoplasm. G00143[c]+H2O[c]=>acetate[c]+G00144[c], encoded by KLMA_80045.
- palmitoyl-CoA + G00144 → CoA + 6-(alpha-D-glucosaminyl)-O-acyl-1-phosphatidyl-1D-myo-inositol in the cytoplasm. G00144[c]+palmitoyl-CoA[c]=>6-(alpha-D-glucosaminyl)-O-acyl-1-phosphatidyl-1D-myo-inositol[c]+coenzyme A[c], encoded by KLMA_30164.
- G10617 + 6-(alpha-D-glucosaminyl)-O-acyl-1-phosphatidyl-1D-myo-inositol → G10622 + 6-O-[alpha-D-mannosyl-(1->4)-alpha-D-glucosaminyl]-O-acyl-1-phosphatidyl-1D-myo-inositol in the cytoplasm. 6-(alpha-D-glucosaminyl)-O-acyl-1-phosphatidyl-1D-myo-inositol[c]+G10617[c]=>6-O-[alpha-D-mannosyl-(1->4)-alpha-D-glucosaminyl]-O-acyl-1-phosphatidyl-1D-myo-inositol[c]+G10622[c], encoded by KLMA_10032.
- acyl-CoA + monolysocardiolipin → CoA + cardiolipin in the cytoplasm. acyl-CoA[c]+monolysocardiolipin[c]<=>cardiolipin[c]+coenzyme A[c], encoded by KLMA_40179.
- CoA + cardiolipin → acyl-CoA + monolysocardiolipin in the cytoplasm. acyl-CoA[c]+monolysocardiolipin[c]<=>cardiolipin[c]+coenzyme A[c], encoded by KLMA_40179.
- acyl-CoA + monolysocardiolipin → CoA + cardiolipin in the cytoplasm. acyl-CoA[c]+monolysocardiolipin[c]<=>cardiolipin[c]+coenzyme A[c], encoded by KLMA_70286.
- CoA + cardiolipin → acyl-CoA + monolysocardiolipin in the cytoplasm. acyl-CoA[c]+monolysocardiolipin[c]<=>cardiolipin[c]+coenzyme A[c], encoded by KLMA_70286.
- acyl-CoA + sphinganine → CoA + dihydroceramide in the cytoplasm. acyl-CoA:sphingosine N-acyltransferase, encoded by KLMA_30063.
- H2O + dihydroceramide → fatty acid + sphinganine in the cytoplasm. N-acylsphingosine amidohydrolase, encoded by KLMA_10782.
- ATP + sphinganine → H+ + ADP + sphinganine 1-phosphate in the cytoplasm. ATP:sphinganine 1-phosphotransferase, encoded by KLMA_40194.
- H2O + sphinganine 1-phosphate → phosphate + sphinganine in the cytoplasm. 3-sn-phosphatidate phosphohydrolase, encoded by KLMA_30412.
- acyl-CoA + sphinganine → CoA + dihydroceramide in the cytoplasm. acyl-CoA:sphingosine N-acyltransferase, encoded by KLMA_80123.
- H+ + NADPH + oxygen + dihydroceramide → H2O + NADP(+) + phytoceramide in the cytoplasm. Dihydroceramide, NADPH: oxygen oxidoreductase (4-hydroxylating), encoded by KLMA_30430.
- H2O + phytoceramide → fatty acid + phytosphingosine in the cytoplasm. Phytoceramide amidohydrolase, encoded by KLMA_10782.
- H+ + NADPH + oxygen + sphinganine → H2O + NADP(+) + phytosphingosine in the cytoplasm. Sphinganine, NADPH: oxygen oxidoreductase (4-hydroxylating), encoded by KLMA_30430.
- H2O + sphinganine 1-phosphate → phosphate + sphinganine in the cytoplasm. 3-sn-phosphatidate phosphohydrolase, encoded by KLMA_10342.
- H2O + sphinganine 1-phosphate → phosphate + sphinganine in the cytoplasm. 3-sn-phosphatidate phosphohydrolase, encoded by KLMA_10078.
- H2O + sphinganine 1-phosphate → phosphate + sphinganine in the cytoplasm. 3-sn-phosphatidate phosphohydrolase, encoded by KLMA_20679.
- H+ + AMP + diphosphate + acyl-CoA → ATP + CoA + fatty acid in the cytoplasm. acyl-CoA synthesis, encoded by KLMA_30088.
- H+ + AMP + diphosphate + acyl-CoA → ATP + CoA + fatty acid in the cytoplasm. acyl-CoA synthesis, encoded by KLMA_70312.
- H2O + 1-acyl-sn-glycero-3-phosphoethanolamine → fatty acid + sn-glycero-3-phosphoethanolamine in the cytoplasm. 1-Acyl-sn-glycero-3-phosphoethanolamine aldehydohydrolase, encoded by KLMA_50177.
- H2O + 1-acyl-sn-glycero-3-phosphoethanolamine → fatty acid + sn-glycero-3-phosphoethanolamine in the cytoplasm. 1-Acyl-sn-glycero-3-phosphoethanolamine aldehydohydrolase, encoded by KLMA_10260.
- H2O + 1-acyl-sn-glycero-3-phosphoethanolamine → fatty acid + sn-glycero-3-phosphoethanolamine in the cytoplasm. 1-Acyl-sn-glycero-3-phosphoethanolamine aldehydohydrolase, encoded by KLMA_30152.
- phosphatidylethanolamine + 6-O-{alpha-D-mannosyl-(1->2)-alpha-D-mannosyl-(1->6)-2-O-[(2-aminoethyl)phosphoryl]-alpha-D-mannosyl-(1->4)-alpha-D-glucosaminyl}-O-acyl-1-phosphatidyl-1D-myo-inositol → diglyceride + 6-[6-(2-aminoethylphosphoryl)-alpha-mannosyl-(1->6)-2-(2-aminoethylphosphoryl)-alpha-mannosyl-(1->6)-alpha-2-(2-aminoethylphosphoryl)mannosyl-(1->4)-alpha-glucosaminyl]-O-acyl-1-phosphatidyl-1D-myo-inositol in the cytoplasm. 6-O-{alpha-D-mannosyl-(1->2)-alpha-D-mannosyl-(1->6)-2-O-[(2-aminoethyl)phosphoryl]-alpha-D-mannosyl-(1->4)-alpha-D-glucosaminyl}-O-acyl-1-phosphatidyl-1D-myo-inositol[c]+phosphatidylethanolamine[c]=>6-[6-(2-aminoethylphosphoryl)-alpha-mannosyl-(1->6)-2-(2-aminoethylphosphoryl)-alpha-mannosyl-(1->6)-alpha-2-(2-aminoethylphosphoryl)mannosyl-(1->4)-alpha-glucosaminyl]-O-acyl-1-phosphatidyl-1D-myo-inositol[c]+diglyceride[c], encoded by KLMA_30302.
- CMP-2-aminoethylphosphonate + diglyceride → H+ + CMP + diacylglyceryl-2-aminoethylphosphonate in the cytoplasm. CMP-2-aminoethylphosphonate:1,2-diacylglycerol ethanolaminephosphotransferase, encoded by KLMA_60263.
- diglyceride + G00141 → phosphatidylethanolamine + G00140 in the cytoplasm. G00140[c]+phosphatidylethanolamine[c]<=>diglyceride[c]+G00141[c], encoded by KLMA_30302.
- phosphatidylethanolamine + G00140 → diglyceride + G00141 in the cytoplasm. G00140[c]+phosphatidylethanolamine[c]<=>diglyceride[c]+G00141[c], encoded by KLMA_30302.
- phosphatidyl-L-serine → CO2 + phosphatidylethanolamine in the cytoplasm. Phsophatidyl-L-serine carboxy-lyase, encoded by KLMA_30194.
- acetyl-CoA + L-serine → CoA + O-acetyl-L-serine in the cytoplasm. acetyl-CoA:L-serine O-acetyltransferase, no gene assigned.
- H+ + thiosulfate + O-acetyl-L-serine → acetate + S-sulfo-L-cysteine in the cytoplasm. O3-Acetyl-L-serine acetate-lyase (adding hydrogen sulfide), encoded by KLMA_40510.
- TRX1 + thiosulfate + O-acetyl-L-serine → acetate + sulphite + TRX1 disulphide + L-cysteine in the cytoplasm. O3-acetyl-L-serine:thiosulfate 2-amino-2-carboxyethyltransferase (reducing, L-cysteine-forming);, encoded by KLMA_40047.
- sulphite + mercaptopyruvate → H+ + pyruvate + thiosulfate in the cytoplasm. 3-Mercaptopyruvate:cyanide sulfurtransferase, encoded by KLMA_30449.
- TRX1 + thiosulfate + O-acetyl-L-serine → acetate + sulphite + TRX1 disulphide + L-cysteine in the cytoplasm. O3-acetyl-L-serine:thiosulfate 2-amino-2-carboxyethyltransferase (reducing, L-cysteine-forming);, encoded by KLMA_10677.
- TRX1 + thiosulfate + O-acetyl-L-serine → acetate + sulphite + TRX1 disulphide + L-cysteine in the cytoplasm. O3-acetyl-L-serine:thiosulfate 2-amino-2-carboxyethyltransferase (reducing, L-cysteine-forming);, encoded by KLMA_50076.
- L-serine → H2O + dehydroalanine in the cytoplasm. L-serine[c]<=>dehydroalanine[c]+H2O[c], encoded by KLMA_10018.
- H2O + dehydroalanine → L-serine in the cytoplasm. L-serine[c]<=>dehydroalanine[c]+H2O[c], encoded by KLMA_10018.
- L-serine → H2O + dehydroalanine in the cytoplasm. L-serine[c]<=>dehydroalanine[c]+H2O[c], encoded by KLMA_20637.
- H2O + dehydroalanine → L-serine in the cytoplasm. L-serine[c]<=>dehydroalanine[c]+H2O[c], encoded by KLMA_20637.
- L-serine + indole → H2O + L-tryptophan in the cytoplasm. L-serine hydro-lyase (adding indole; L-tryptophan-forming), encoded by KLMA_20046.
- ATP + L-tryptophan + tRNA(Trp), cytoplasmic → AMP + diphosphate + Trp-tRNA(Trp) in the cytoplasm. L-Tryptophan -tRNA(Trp) ligase (AMP-forming), encoded by KLMA_50269.
- 1499 ATP + 2998 H2O + 1499 GTP + 37 Val-tRNA(Val) + 42 Ile-tRNA(Ile) + 70 Leu-tRNA(Leu) + 14 Trp-tRNA(Trp) + 13 Met-tRNA(Met) + 6 Cys-tRNA(Cys) + 16 His-tRNA(His) + 26 Tyr-tRNA(Tyr) + 48 Ala-tRNA(Ala) + 43 Asn-tRNA(Asn) + 28 Gln-tRNA(Gln) + 32 Gly-tRNA(Gly) + 80 Lys-tRNA(Lys) + 37 Phe-tRNA(Phe) + 25 Pro-tRNA(Pro) + 59 Ser-tRNA(Ser) + 34 Thr-tRNA(Thr) + 51 Asp-tRNA(Asp) + 27 s_0428 + 61 s_0748 → 2998 H+ + 1499 ADP + 2998 phosphate + 1499 GDP + 37 tRNA(Val), cytoplasmic + 42 tRNA(Ile), cytoplasmic + 70 tRNA(Leu), cytoplasmic + 14 tRNA(Trp), cytoplasmic + 13 tRNA(Met), cytoplasmic + 6 tRNA(Cys), cytoplasmic + 16 tRNA(His), cytoplasmic + 26 tRNA(Tyr), cytoplasmic + 48 tRNA(Ala), cytoplasmic + 43 tRNA(Asn), cytoplasmic + 28 tRNA(Gln), cytoplasmic + 32 tRNA(Gly), cytoplasmic + 80 tRNA(Lys), cytoplasmic + 37 tRNA(Phe), cytoplasmic + 25 tRNA(Pro), cytoplasmic + 59 tRNA(Ser), cytoplasmic + 34 tRNA(Thr), cytoplasmic + 51 tRNA(Asp), cytoplasmic + KLMA 10137 peptide + 27 s_1583 + 61 s_1591 in the cytoplasm. r_KLMA_10137_peptide_translation, no gene assigned.
- KLMA 10137 peptide → KLMA 10137 folding in the cytoplasm. KLMA_10137 folding into c, no gene assigned.
- KLMA 10137 folding → r 1097 complex in the cytoplasm. r_1097_complex_formation, no gene assigned.
- KLMA 10137 folding → r 1098 complex in the cytoplasm. r_1098_complex_formation, no gene assigned.
- KLMA 10137 folding → KLMA 10137 misfolding in the cytoplasm. KLMA_10137 Misfolding, no gene assigned.
- KLMA 10137 misfolding → KLMA 10137 subunit in the cytoplasm. KLMA_10137 Misfolding, no gene assigned.
- 972 ATP + 972 H2O + KLMA 10137 subunit → 972 H+ + 972 ADP + 972 phosphate + 32 L-glycine + 59 L-serine + 61 L-glutamate + 28 L-glutamine + 51 L-aspartate + 48 L-alanine + 43 L-asparagine + 27 L-arginine + 34 L-threonine + 6 L-cysteine + 14 L-tryptophan + 13 L-methionine + 70 L-leucine + 37 L-valine + 42 L-isoleucine + 80 L-lysine + 25 L-proline + 16 L-histidine + 37 L-phenylalanine + 26 L-tyrosine in the cytoplasm. r_KLMA_10137_subunit_degradation, no gene assigned.
- ATP + L-serine + tRNA(Ser), cytoplasmic → H+ + AMP + diphosphate + Ser-tRNA(Ser) in the cytoplasm. L-Serine:tRNA(Ser) ligase (AMP-forming), encoded by KLMA_10524.
- 1597 ATP + 3194 H2O + 1597 GTP + 41 Val-tRNA(Val) + 49 Ile-tRNA(Ile) + 70 Leu-tRNA(Leu) + 9 Trp-tRNA(Trp) + 19 Met-tRNA(Met) + 9 Cys-tRNA(Cys) + 17 His-tRNA(His) + 18 Tyr-tRNA(Tyr) + 68 Ala-tRNA(Ala) + 37 Asn-tRNA(Asn) + 28 Gln-tRNA(Gln) + 68 Gly-tRNA(Gly) + 52 Lys-tRNA(Lys) + 33 Phe-tRNA(Phe) + 41 Pro-tRNA(Pro) + 59 Ser-tRNA(Ser) + 53 Thr-tRNA(Thr) + 47 Asp-tRNA(Asp) + 32 s_0428 + 48 s_0748 → 3194 H+ + 1597 ADP + 3194 phosphate + 1597 GDP + 41 tRNA(Val), cytoplasmic + 49 tRNA(Ile), cytoplasmic + 70 tRNA(Leu), cytoplasmic + 9 tRNA(Trp), cytoplasmic + 19 tRNA(Met), cytoplasmic + 9 tRNA(Cys), cytoplasmic + 17 tRNA(His), cytoplasmic + 18 tRNA(Tyr), cytoplasmic + 68 tRNA(Ala), cytoplasmic + 37 tRNA(Asn), cytoplasmic + 28 tRNA(Gln), cytoplasmic + 68 tRNA(Gly), cytoplasmic + 52 tRNA(Lys), cytoplasmic + 33 tRNA(Phe), cytoplasmic + 41 tRNA(Pro), cytoplasmic + 59 tRNA(Ser), cytoplasmic + 53 tRNA(Thr), cytoplasmic + 47 tRNA(Asp), cytoplasmic + KLMA 10153 peptide + 32 s_1583 + 48 s_1591 in the cytoplasm. r_KLMA_10153_peptide_translation, no gene assigned.
- ATP + L-threonine + tRNA(Thr), cytoplasmic → AMP + diphosphate + Thr-tRNA(Thr) in the cytoplasm. L-Threonine:tRNA(Thr) ligase (AMP-forming), encoded by KLMA_60476.
- 1839 ATP + 3678 H2O + 1839 GTP + 72 Val-tRNA(Val) + 72 Ile-tRNA(Ile) + 104 Leu-tRNA(Leu) + 12 Trp-tRNA(Trp) + 21 Met-tRNA(Met) + 7 Cys-tRNA(Cys) + 14 His-tRNA(His) + 32 Tyr-tRNA(Tyr) + 66 Ala-tRNA(Ala) + 41 Asn-tRNA(Asn) + 25 Gln-tRNA(Gln) + 63 Gly-tRNA(Gly) + 60 Lys-tRNA(Lys) + 50 Phe-tRNA(Phe) + 24 Pro-tRNA(Pro) + 79 Ser-tRNA(Ser) + 56 Thr-tRNA(Thr) + 43 Asp-tRNA(Asp) + 25 s_0428 + 53 s_0748 → 3678 H+ + 1839 ADP + 3678 phosphate + 1839 GDP + 72 tRNA(Val), cytoplasmic + 72 tRNA(Ile), cytoplasmic + 104 tRNA(Leu), cytoplasmic + 12 tRNA(Trp), cytoplasmic + 21 tRNA(Met), cytoplasmic + 7 tRNA(Cys), cytoplasmic + 14 tRNA(His), cytoplasmic + 32 tRNA(Tyr), cytoplasmic + 66 tRNA(Ala), cytoplasmic + 41 tRNA(Asn), cytoplasmic + 25 tRNA(Gln), cytoplasmic + 63 tRNA(Gly), cytoplasmic + 60 tRNA(Lys), cytoplasmic + 50 tRNA(Phe), cytoplasmic + 24 tRNA(Pro), cytoplasmic + 79 tRNA(Ser), cytoplasmic + 56 tRNA(Thr), cytoplasmic + 43 tRNA(Asp), cytoplasmic + KLMA 10155 peptide + 25 s_1583 + 53 s_1591 in the cytoplasm. r_KLMA_10155_peptide_translation, no gene assigned.
- KLMA 10155 peptide → KLMA 10155 translocate 1 in the cytoplasm. KLMA_10155_Post_translation_PSTA_sec_RAC_complex, no gene assigned.
- ATP + H2O + KLMA 10155 translocate 1 → H+ + ADP + phosphate + KLMA 10155 translocate 2 in the cytoplasm. KLMA_10155_Post_translation_PSTA_sec_Ssa1_Ydj1_Snl1_complex, no gene assigned.
- KLMA 10155 translocate 2 → KLMA 10155 translocate 3 in the cytoplasm. KLMA_10155_Post_translation_PSTA_sec_SEC61SEC63C_complex, no gene assigned.
- ATP + L-tyrosine + tRNA(Tyr), cytoplasmic → AMP + diphosphate + Tyr-tRNA(Tyr) in the cytoplasm. L-Tyrosine:tRNA(Tyr) ligase (AMP-forming), encoded by KLMA_10797.
- 673 ATP + 1346 H2O + 673 GTP + 34 Val-tRNA(Val) + 27 Ile-tRNA(Ile) + 22 Leu-tRNA(Leu) + 2 Trp-tRNA(Trp) + 5 Met-tRNA(Met) + 3 Cys-tRNA(Cys) + 13 His-tRNA(His) + 10 Tyr-tRNA(Tyr) + 19 Ala-tRNA(Ala) + 14 Asn-tRNA(Asn) + 17 Gln-tRNA(Gln) + 21 Gly-tRNA(Gly) + 25 Lys-tRNA(Lys) + 12 Phe-tRNA(Phe) + 10 Pro-tRNA(Pro) + 30 Ser-tRNA(Ser) + 22 Thr-tRNA(Thr) + 19 Asp-tRNA(Asp) + 7 s_0428 + 24 s_0748 → 1346 H+ + 673 ADP + 1346 phosphate + 673 GDP + 34 tRNA(Val), cytoplasmic + 27 tRNA(Ile), cytoplasmic + 22 tRNA(Leu), cytoplasmic + 2 tRNA(Trp), cytoplasmic + 5 tRNA(Met), cytoplasmic + 3 tRNA(Cys), cytoplasmic + 13 tRNA(His), cytoplasmic + 10 tRNA(Tyr), cytoplasmic + 19 tRNA(Ala), cytoplasmic + 14 tRNA(Asn), cytoplasmic + 17 tRNA(Gln), cytoplasmic + 21 tRNA(Gly), cytoplasmic + 25 tRNA(Lys), cytoplasmic + 12 tRNA(Phe), cytoplasmic + 10 tRNA(Pro), cytoplasmic + 30 tRNA(Ser), cytoplasmic + 22 tRNA(Thr), cytoplasmic + 19 tRNA(Asp), cytoplasmic + KLMA 10157 peptide + 7 s_1583 + 24 s_1591 in the cytoplasm. r_KLMA_10157_peptide_translation, no gene assigned.
- KLMA 10157 peptide → KLMA 10157 folding in the cytoplasm. KLMA_10157 folding into c, no gene assigned.
- KLMA 10157 folding → r 0058 fwd complex in the cytoplasm. r_0058_fwd_complex_formation, no gene assigned.
- KLMA 10157 folding → r 0058 rvs complex in the cytoplasm. r_0058_rvs_complex_formation, no gene assigned.
- KLMA 10157 folding → r 0069 complex in the cytoplasm. r_0069_complex_formation, no gene assigned.
- KLMA 10157 folding → KLMA 10157 misfolding in the cytoplasm. KLMA_10157 Misfolding, no gene assigned.
- KLMA 10157 misfolding → KLMA 10157 subunit in the cytoplasm. KLMA_10157 Misfolding, no gene assigned.
- 435 ATP + 435 H2O + KLMA 10157 subunit → 435 H+ + 435 ADP + 435 phosphate + 21 L-glycine + 30 L-serine + 24 L-glutamate + 17 L-glutamine + 19 L-aspartate + 19 L-alanine + 14 L-asparagine + 7 L-arginine + 22 L-threonine + 3 L-cysteine + 2 L-tryptophan + 5 L-methionine + 22 L-leucine + 34 L-valine + 27 L-isoleucine + 25 L-lysine + 10 L-proline + 13 L-histidine + 12 L-phenylalanine + 10 L-tyrosine in the cytoplasm. r_KLMA_10157_subunit_degradation, no gene assigned.
- L-serine + selenohomocysteine → H2O + L-selenocystathionine in the cytoplasm. L-Serine hydro-lyase (adding homocysteine), encoded by KLMA_20288.
- H2O + L-selenocystathionine → pyruvate + ammonium + selenohomocysteine in the cytoplasm. Selenocystathionine L-homocysteine-lyase (deaminating), encoded by KLMA_30325.
- 5-methyltetrahydropteroyltri-L-glutamic acid + selenohomocysteine → tetrahydropteroyltri-L-glutamic acid + L-selenomethionine in the cytoplasm. 5-methyltetrahydropteroyltri-L-glutamate:L-selenohomocysteine Se-methyltransferase, encoded by KLMA_80348.
- H2O + L-selenomethionine → ammonium + 2-oxobutanoate + methaneselenol in the cytoplasm. Selenomethionine methanethiol-lyase (deaminating), encoded by KLMA_20354.
- H2O + L-selenomethionine → ammonium + 2-oxobutanoate + methaneselenol in the cytoplasm. Selenomethionine methanethiol-lyase (deaminating), encoded by KLMA_80406.
- 2-oxoglutarate + L-tyrosine → L-glutamate + 3-(4-hydroxyphenyl)pyruvate in the cytoplasm. L-tyrosine:2-oxoglutarate aminotransferase, encoded by KLMA_20259.
- 2-oxoglutarate + L-tyrosine → L-glutamate + 3-(4-hydroxyphenyl)pyruvate in the cytoplasm. L-tyrosine:2-oxoglutarate aminotransferase, encoded by KLMA_50151.
- ATP + L-tyrosine + tRNA(Tyr), cytoplasmic → AMP + diphosphate + Tyr-tRNA(Tyr) in the cytoplasm. L-Tyrosine:tRNA(Tyr) ligase (AMP-forming), encoded by KLMA_30211.
- 709 ATP + 1418 H2O + 709 GTP + 34 Val-tRNA(Val) + 24 Ile-tRNA(Ile) + 36 Leu-tRNA(Leu) + 8 Trp-tRNA(Trp) + 9 Met-tRNA(Met) + 5 Cys-tRNA(Cys) + 9 His-tRNA(His) + 22 Tyr-tRNA(Tyr) + 24 Ala-tRNA(Ala) + 13 Asn-tRNA(Asn) + 11 Gln-tRNA(Gln) + 20 Gly-tRNA(Gly) + 22 Lys-tRNA(Lys) + 25 Phe-tRNA(Phe) + 16 Pro-tRNA(Pro) + 17 Ser-tRNA(Ser) + 28 Thr-tRNA(Thr) + 8 Asp-tRNA(Asp) + 12 s_0428 + 11 s_0748 → 1418 H+ + 709 ADP + 1418 phosphate + 709 GDP + 34 tRNA(Val), cytoplasmic + 24 tRNA(Ile), cytoplasmic + 36 tRNA(Leu), cytoplasmic + 8 tRNA(Trp), cytoplasmic + 9 tRNA(Met), cytoplasmic + 5 tRNA(Cys), cytoplasmic + 9 tRNA(His), cytoplasmic + 22 tRNA(Tyr), cytoplasmic + 24 tRNA(Ala), cytoplasmic + 13 tRNA(Asn), cytoplasmic + 11 tRNA(Gln), cytoplasmic + 20 tRNA(Gly), cytoplasmic + 22 tRNA(Lys), cytoplasmic + 25 tRNA(Phe), cytoplasmic + 16 tRNA(Pro), cytoplasmic + 17 tRNA(Ser), cytoplasmic + 28 tRNA(Thr), cytoplasmic + 8 tRNA(Asp), cytoplasmic + KLMA 10159 peptide + 12 s_1583 + 11 s_1591 in the cytoplasm. r_KLMA_10159_peptide_translation, no gene assigned.
- KLMA 10159 peptide → KLMA 10159 translocate 1 in the cytoplasm. KLMA_10159_Post_translation_PSTA_sec_RAC_complex, no gene assigned.
- ATP + H2O + KLMA 10159 translocate 1 → H+ + ADP + phosphate + KLMA 10159 translocate 2 in the cytoplasm. KLMA_10159_Post_translation_PSTA_sec_Ssa1_Ydj1_Snl1_complex, no gene assigned.
- KLMA 10159 translocate 2 → KLMA 10159 translocate 3 in the cytoplasm. KLMA_10159_Post_translation_PSTA_sec_SEC61SEC63C_complex, no gene assigned.
- ATP + L-valine + tRNA(Val), cytoplasmic → AMP + diphosphate + Val-tRNA(Val) in the cytoplasm. L-Valine:tRNAVal ligase (AMP-forming), encoded by KLMA_50431.
- 657 ATP + 1314 H2O + 657 GTP + 16 Val-tRNA(Val) + 29 Ile-tRNA(Ile) + 29 Leu-tRNA(Leu) + 7 Trp-tRNA(Trp) + 9 Met-tRNA(Met) + 3 Cys-tRNA(Cys) + 12 His-tRNA(His) + 10 Tyr-tRNA(Tyr) + 16 Ala-tRNA(Ala) + 18 Asn-tRNA(Asn) + 12 Gln-tRNA(Gln) + 15 Gly-tRNA(Gly) + 29 Lys-tRNA(Lys) + 15 Phe-tRNA(Phe) + 15 Pro-tRNA(Pro) + 26 Ser-tRNA(Ser) + 17 Thr-tRNA(Thr) + 18 Asp-tRNA(Asp) + 10 s_0428 + 22 s_0748 → 1314 H+ + 657 ADP + 1314 phosphate + 657 GDP + 16 tRNA(Val), cytoplasmic + 29 tRNA(Ile), cytoplasmic + 29 tRNA(Leu), cytoplasmic + 7 tRNA(Trp), cytoplasmic + 9 tRNA(Met), cytoplasmic + 3 tRNA(Cys), cytoplasmic + 12 tRNA(His), cytoplasmic + 10 tRNA(Tyr), cytoplasmic + 16 tRNA(Ala), cytoplasmic + 18 tRNA(Asn), cytoplasmic + 12 tRNA(Gln), cytoplasmic + 15 tRNA(Gly), cytoplasmic + 29 tRNA(Lys), cytoplasmic + 15 tRNA(Phe), cytoplasmic + 15 tRNA(Pro), cytoplasmic + 26 tRNA(Ser), cytoplasmic + 17 tRNA(Thr), cytoplasmic + 18 tRNA(Asp), cytoplasmic + KLMA 10163 peptide + 10 s_1583 + 22 s_1591 in the cytoplasm. r_KLMA_10163_peptide_translation, no gene assigned.
- 615 ATP + 1230 H2O + 615 GTP + 24 Val-tRNA(Val) + 30 Ile-tRNA(Ile) + 38 Leu-tRNA(Leu) + 5 Trp-tRNA(Trp) + 8 Met-tRNA(Met) + 4 Cys-tRNA(Cys) + 7 His-tRNA(His) + 13 Tyr-tRNA(Tyr) + 14 Ala-tRNA(Ala) + 16 Asn-tRNA(Asn) + 13 Gln-tRNA(Gln) + 17 Gly-tRNA(Gly) + 8 Lys-tRNA(Lys) + 21 Phe-tRNA(Phe) + 14 Pro-tRNA(Pro) + 33 Ser-tRNA(Ser) + 11 Thr-tRNA(Thr) + 12 Asp-tRNA(Asp) + 9 s_0428 + 10 s_0748 → 1230 H+ + 615 ADP + 1230 phosphate + 615 GDP + 24 tRNA(Val), cytoplasmic + 30 tRNA(Ile), cytoplasmic + 38 tRNA(Leu), cytoplasmic + 5 tRNA(Trp), cytoplasmic + 8 tRNA(Met), cytoplasmic + 4 tRNA(Cys), cytoplasmic + 7 tRNA(His), cytoplasmic + 13 tRNA(Tyr), cytoplasmic + 14 tRNA(Ala), cytoplasmic + 16 tRNA(Asn), cytoplasmic + 13 tRNA(Gln), cytoplasmic + 17 tRNA(Gly), cytoplasmic + 8 tRNA(Lys), cytoplasmic + 21 tRNA(Phe), cytoplasmic + 14 tRNA(Pro), cytoplasmic + 33 tRNA(Ser), cytoplasmic + 11 tRNA(Thr), cytoplasmic + 12 tRNA(Asp), cytoplasmic + KLMA 10169 peptide + 9 s_1583 + 10 s_1591 in the cytoplasm. r_KLMA_10169_peptide_translation, no gene assigned.
- KLMA 10169 peptide → KLMA 10169 translocate 1 in the cytoplasm. KLMA_10169 signal peptide recognition, no gene assigned.
- KLMA 10169 translocate 1 → KLMA 10169 translocate 2 in the cytoplasm. KLMA_10169 signal peptide recognition, no gene assigned.
- 2 H2O + 2 GTP + KLMA 10169 translocate 2 → H+ + 2 phosphate + 2 GDP + KLMA 10169 translocate 3 in the cytoplasm. Biding of KLMA_10169-SRPC-SRC to the translocator SEC61C SRCPC and SRC dissociation, no gene assigned.
- 2 H2O + 2 GTP + KLMA 10169 translocate 2 → H+ + 2 phosphate + 2 GDP + KLMA 10169 translocate 3 in the cytoplasm. Biding of KLMA_10169-SRPC-SRC to the translocator SEC61C alternative SRCPC and SRC dissociation, no gene assigned.
- 989 ATP + 1978 H2O + 989 GTP + 30 Val-tRNA(Val) + 40 Ile-tRNA(Ile) + 39 Leu-tRNA(Leu) + 2 Trp-tRNA(Trp) + 11 Met-tRNA(Met) + 6 Cys-tRNA(Cys) + 15 His-tRNA(His) + 12 Tyr-tRNA(Tyr) + 35 Ala-tRNA(Ala) + 19 Asn-tRNA(Asn) + 34 Gln-tRNA(Gln) + 29 Gly-tRNA(Gly) + 34 Lys-tRNA(Lys) + 13 Phe-tRNA(Phe) + 29 Pro-tRNA(Pro) + 43 Ser-tRNA(Ser) + 25 Thr-tRNA(Thr) + 31 Asp-tRNA(Asp) + 19 s_0428 + 28 s_0748 → 1978 H+ + 989 ADP + 1978 phosphate + 989 GDP + 30 tRNA(Val), cytoplasmic + 40 tRNA(Ile), cytoplasmic + 39 tRNA(Leu), cytoplasmic + 2 tRNA(Trp), cytoplasmic + 11 tRNA(Met), cytoplasmic + 6 tRNA(Cys), cytoplasmic + 15 tRNA(His), cytoplasmic + 12 tRNA(Tyr), cytoplasmic + 35 tRNA(Ala), cytoplasmic + 19 tRNA(Asn), cytoplasmic + 34 tRNA(Gln), cytoplasmic + 29 tRNA(Gly), cytoplasmic + 34 tRNA(Lys), cytoplasmic + 13 tRNA(Phe), cytoplasmic + 29 tRNA(Pro), cytoplasmic + 43 tRNA(Ser), cytoplasmic + 25 tRNA(Thr), cytoplasmic + 31 tRNA(Asp), cytoplasmic + KLMA 10176 peptide + 19 s_1583 + 28 s_1591 in the cytoplasm. r_KLMA_10176_peptide_translation, no gene assigned.
- KLMA 10176 peptide → KLMA 10176 folding in the cytoplasm. KLMA_10176 folding into c, no gene assigned.
- KLMA 10176 folding → r 0057 4 complex in the cytoplasm. r_0057_4_complex_formation, no gene assigned.
- KLMA 10176 folding → KLMA 10176 misfolding in the cytoplasm. KLMA_10176 Misfolding, no gene assigned.
- KLMA 10176 misfolding → KLMA 10176 subunit in the cytoplasm. KLMA_10176 Misfolding, no gene assigned.
- 640 ATP + 640 H2O + KLMA 10176 subunit → 640 H+ + 640 ADP + 640 phosphate + 29 L-glycine + 43 L-serine + 28 L-glutamate + 34 L-glutamine + 31 L-aspartate + 35 L-alanine + 19 L-asparagine + 19 L-arginine + 25 L-threonine + 6 L-cysteine + 2 L-tryptophan + 11 L-methionine + 39 L-leucine + 30 L-valine + 40 L-isoleucine + 34 L-lysine + 29 L-proline + 15 L-histidine + 13 L-phenylalanine + 12 L-tyrosine in the cytoplasm. r_KLMA_10176_subunit_degradation, no gene assigned.
- 779 ATP + 1558 H2O + 779 GTP + 31 Val-tRNA(Val) + 30 Ile-tRNA(Ile) + 31 Leu-tRNA(Leu) + 5 Trp-tRNA(Trp) + 8 Met-tRNA(Met) + 9 Cys-tRNA(Cys) + 9 His-tRNA(His) + 10 Tyr-tRNA(Tyr) + 35 Ala-tRNA(Ala) + 21 Asn-tRNA(Asn) + 11 Gln-tRNA(Gln) + 30 Gly-tRNA(Gly) + 31 Lys-tRNA(Lys) + 14 Phe-tRNA(Phe) + 16 Pro-tRNA(Pro) + 21 Ser-tRNA(Ser) + 19 Thr-tRNA(Thr) + 17 Asp-tRNA(Asp) + 11 s_0428 + 30 s_0748 → 1558 H+ + 779 ADP + 1558 phosphate + 779 GDP + 31 tRNA(Val), cytoplasmic + 30 tRNA(Ile), cytoplasmic + 31 tRNA(Leu), cytoplasmic + 5 tRNA(Trp), cytoplasmic + 8 tRNA(Met), cytoplasmic + 9 tRNA(Cys), cytoplasmic + 9 tRNA(His), cytoplasmic + 10 tRNA(Tyr), cytoplasmic + 35 tRNA(Ala), cytoplasmic + 21 tRNA(Asn), cytoplasmic + 11 tRNA(Gln), cytoplasmic + 30 tRNA(Gly), cytoplasmic + 31 tRNA(Lys), cytoplasmic + 14 tRNA(Phe), cytoplasmic + 16 tRNA(Pro), cytoplasmic + 21 tRNA(Ser), cytoplasmic + 19 tRNA(Thr), cytoplasmic + 17 tRNA(Asp), cytoplasmic + KLMA 10179 peptide + 11 s_1583 + 30 s_1591 in the cytoplasm. r_KLMA_10179_peptide_translation, no gene assigned.
- KLMA 10179 peptide → KLMA 10179 folding in the cytoplasm. KLMA_10179 folding into c, no gene assigned.
- KLMA 10179 folding → r 0355 complex in the cytoplasm. r_0355_complex_formation, no gene assigned.
- KLMA 10179 folding → KLMA 10179 misfolding in the cytoplasm. KLMA_10179 Misfolding, no gene assigned.
- KLMA 10179 misfolding → KLMA 10179 subunit in the cytoplasm. KLMA_10179 Misfolding, no gene assigned.
- 504 ATP + 504 H2O + KLMA 10179 subunit → 504 H+ + 504 ADP + 504 phosphate + 30 L-glycine + 21 L-serine + 30 L-glutamate + 11 L-glutamine + 17 L-aspartate + 35 L-alanine + 21 L-asparagine + 11 L-arginine + 19 L-threonine + 9 L-cysteine + 5 L-tryptophan + 8 L-methionine + 31 L-leucine + 31 L-valine + 30 L-isoleucine + 31 L-lysine + 16 L-proline + 9 L-histidine + 14 L-phenylalanine + 10 L-tyrosine in the cytoplasm. r_KLMA_10179_subunit_degradation, no gene assigned.
- 843 ATP + 1686 H2O + 843 GTP + 34 Val-tRNA(Val) + 21 Ile-tRNA(Ile) + 41 Leu-tRNA(Leu) + 4 Trp-tRNA(Trp) + 7 Met-tRNA(Met) + 6 Cys-tRNA(Cys) + 4 His-tRNA(His) + 18 Tyr-tRNA(Tyr) + 38 Ala-tRNA(Ala) + 15 Asn-tRNA(Asn) + 17 Gln-tRNA(Gln) + 28 Gly-tRNA(Gly) + 28 Lys-tRNA(Lys) + 17 Phe-tRNA(Phe) + 20 Pro-tRNA(Pro) + 20 Ser-tRNA(Ser) + 26 Thr-tRNA(Thr) + 29 Asp-tRNA(Asp) + 19 s_0428 + 29 s_0748 → 1686 H+ + 843 ADP + 1686 phosphate + 843 GDP + 34 tRNA(Val), cytoplasmic + 21 tRNA(Ile), cytoplasmic + 41 tRNA(Leu), cytoplasmic + 4 tRNA(Trp), cytoplasmic + 7 tRNA(Met), cytoplasmic + 6 tRNA(Cys), cytoplasmic + 4 tRNA(His), cytoplasmic + 18 tRNA(Tyr), cytoplasmic + 38 tRNA(Ala), cytoplasmic + 15 tRNA(Asn), cytoplasmic + 17 tRNA(Gln), cytoplasmic + 28 tRNA(Gly), cytoplasmic + 28 tRNA(Lys), cytoplasmic + 17 tRNA(Phe), cytoplasmic + 20 tRNA(Pro), cytoplasmic + 20 tRNA(Ser), cytoplasmic + 26 tRNA(Thr), cytoplasmic + 29 tRNA(Asp), cytoplasmic + KLMA 10180 peptide + 19 s_1583 + 29 s_1591 in the cytoplasm. r_KLMA_10180_peptide_translation, no gene assigned.
- KLMA 10180 peptide → KLMA 10180 folding in the cytoplasm. KLMA_10180 folding into c, no gene assigned.
- KLMA 10180 folding → r 0606 complex in the cytoplasm. r_0606_complex_formation, no gene assigned.
- KLMA 10180 folding → KLMA 10180 misfolding in the cytoplasm. KLMA_10180 Misfolding, no gene assigned.
- KLMA 10180 misfolding → KLMA 10180 subunit in the cytoplasm. KLMA_10180 Misfolding, no gene assigned.
- 546 ATP + 546 H2O + KLMA 10180 subunit → 546 H+ + 546 ADP + 546 phosphate + 28 L-glycine + 20 L-serine + 29 L-glutamate + 17 L-glutamine + 29 L-aspartate + 38 L-alanine + 15 L-asparagine + 19 L-arginine + 26 L-threonine + 6 L-cysteine + 4 L-tryptophan + 7 L-methionine + 41 L-leucine + 34 L-valine + 21 L-isoleucine + 28 L-lysine + 20 L-proline + 4 L-histidine + 17 L-phenylalanine + 18 L-tyrosine in the cytoplasm. r_KLMA_10180_subunit_degradation, no gene assigned.
- 577 ATP + 1154 H2O + 577 GTP + 21 Val-tRNA(Val) + 14 Ile-tRNA(Ile) + 29 Leu-tRNA(Leu) + 3 Trp-tRNA(Trp) + 7 Met-tRNA(Met) + Cys-tRNA(Cys) + 10 His-tRNA(His) + 12 Tyr-tRNA(Tyr) + 8 Ala-tRNA(Ala) + 14 Asn-tRNA(Asn) + 11 Gln-tRNA(Gln) + 22 Gly-tRNA(Gly) + 27 Lys-tRNA(Lys) + 10 Phe-tRNA(Phe) + 14 Pro-tRNA(Pro) + 15 Ser-tRNA(Ser) + 7 Thr-tRNA(Thr) + 17 Asp-tRNA(Asp) + 14 s_0428 + 32 s_0748 → 1154 H+ + 577 ADP + 1154 phosphate + 577 GDP + 21 tRNA(Val), cytoplasmic + 14 tRNA(Ile), cytoplasmic + 29 tRNA(Leu), cytoplasmic + 3 tRNA(Trp), cytoplasmic + 7 tRNA(Met), cytoplasmic + tRNA(Cys), cytoplasmic + 10 tRNA(His), cytoplasmic + 12 tRNA(Tyr), cytoplasmic + 8 tRNA(Ala), cytoplasmic + 14 tRNA(Asn), cytoplasmic + 11 tRNA(Gln), cytoplasmic + 22 tRNA(Gly), cytoplasmic + 27 tRNA(Lys), cytoplasmic + 10 tRNA(Phe), cytoplasmic + 14 tRNA(Pro), cytoplasmic + 15 tRNA(Ser), cytoplasmic + 7 tRNA(Thr), cytoplasmic + 17 tRNA(Asp), cytoplasmic + KLMA 10182 peptide + 14 s_1583 + 32 s_1591 in the cytoplasm. r_KLMA_10182_peptide_translation, no gene assigned.
- KLMA 10182 peptide → KLMA 10182 folding in the cytoplasm. KLMA_10182 folding into c, no gene assigned.
- KLMA 10182 folding → r 0024 3 fwd complex in the cytoplasm. r_0024_3_fwd_complex_formation, no gene assigned.
- KLMA 10182 folding → r 0024 3 rvs complex in the cytoplasm. r_0024_3_rvs_complex_formation, no gene assigned.
- KLMA 10182 folding → KLMA 10182 misfolding in the cytoplasm. KLMA_10182 Misfolding, no gene assigned.
- KLMA 10182 misfolding → KLMA 10182 subunit in the cytoplasm. KLMA_10182 Misfolding, no gene assigned.
- 373 ATP + 373 H2O + KLMA 10182 subunit → 373 H+ + 373 ADP + 373 phosphate + 22 L-glycine + 15 L-serine + 32 L-glutamate + 11 L-glutamine + 17 L-aspartate + 8 L-alanine + 14 L-asparagine + 14 L-arginine + 7 L-threonine + L-cysteine + 3 L-tryptophan + 7 L-methionine + 29 L-leucine + 21 L-valine + 14 L-isoleucine + 27 L-lysine + 14 L-proline + 10 L-histidine + 10 L-phenylalanine + 12 L-tyrosine in the cytoplasm. r_KLMA_10182_subunit_degradation, no gene assigned.
- 1399 ATP + 2798 H2O + 1399 GTP + 41 Val-tRNA(Val) + 38 Ile-tRNA(Ile) + 60 Leu-tRNA(Leu) + 10 Trp-tRNA(Trp) + 21 Met-tRNA(Met) + 13 Cys-tRNA(Cys) + 13 His-tRNA(His) + 25 Tyr-tRNA(Tyr) + 31 Ala-tRNA(Ala) + 38 Asn-tRNA(Asn) + 38 Gln-tRNA(Gln) + 29 Gly-tRNA(Gly) + 36 Lys-tRNA(Lys) + 38 Phe-tRNA(Phe) + 33 Pro-tRNA(Pro) + 61 Ser-tRNA(Ser) + 49 Thr-tRNA(Thr) + 45 Asp-tRNA(Asp) + 39 s_0428 + 41 s_0748 → 2798 H+ + 1399 ADP + 2798 phosphate + 1399 GDP + 41 tRNA(Val), cytoplasmic + 38 tRNA(Ile), cytoplasmic + 60 tRNA(Leu), cytoplasmic + 10 tRNA(Trp), cytoplasmic + 21 tRNA(Met), cytoplasmic + 13 tRNA(Cys), cytoplasmic + 13 tRNA(His), cytoplasmic + 25 tRNA(Tyr), cytoplasmic + 31 tRNA(Ala), cytoplasmic + 38 tRNA(Asn), cytoplasmic + 38 tRNA(Gln), cytoplasmic + 29 tRNA(Gly), cytoplasmic + 36 tRNA(Lys), cytoplasmic + 38 tRNA(Phe), cytoplasmic + 33 tRNA(Pro), cytoplasmic + 61 tRNA(Ser), cytoplasmic + 49 tRNA(Thr), cytoplasmic + 45 tRNA(Asp), cytoplasmic + KLMA 10186 peptide + 39 s_1583 + 41 s_1591 in the cytoplasm. r_KLMA_10186_peptide_translation, no gene assigned.
- KLMA 10186 peptide → KLMA 10186 folding in the cytoplasm. KLMA_10186 folding into c, no gene assigned.
- KLMA 10186 folding → r 1138 2 complex in the cytoplasm. r_1138_2_complex_formation, no gene assigned.
- KLMA 10186 folding → r 1139 2 complex in the cytoplasm. r_1139_2_complex_formation, no gene assigned.
- KLMA 10186 folding → KLMA 10186 misfolding in the cytoplasm. KLMA_10186 Misfolding, no gene assigned.
- KLMA 10186 misfolding → KLMA 10186 subunit in the cytoplasm. KLMA_10186 Misfolding, no gene assigned.
- 907 ATP + 907 H2O + KLMA 10186 subunit → 907 H+ + 907 ADP + 907 phosphate + 29 L-glycine + 61 L-serine + 41 L-glutamate + 38 L-glutamine + 45 L-aspartate + 31 L-alanine + 38 L-asparagine + 39 L-arginine + 49 L-threonine + 13 L-cysteine + 10 L-tryptophan + 21 L-methionine + 60 L-leucine + 41 L-valine + 38 L-isoleucine + 36 L-lysine + 33 L-proline + 13 L-histidine + 38 L-phenylalanine + 25 L-tyrosine in the cytoplasm. r_KLMA_10186_subunit_degradation, no gene assigned.
- 613 ATP + 1226 H2O + 613 GTP + 17 Val-tRNA(Val) + 23 Ile-tRNA(Ile) + 30 Leu-tRNA(Leu) + 5 Trp-tRNA(Trp) + 4 Met-tRNA(Met) + 2 Cys-tRNA(Cys) + 4 His-tRNA(His) + 9 Tyr-tRNA(Tyr) + 16 Ala-tRNA(Ala) + 10 Asn-tRNA(Asn) + 15 Gln-tRNA(Gln) + 20 Gly-tRNA(Gly) + 28 Lys-tRNA(Lys) + 14 Phe-tRNA(Phe) + 13 Pro-tRNA(Pro) + 18 Ser-tRNA(Ser) + 18 Thr-tRNA(Thr) + 19 Asp-tRNA(Asp) + 12 s_0428 + 29 s_0748 → 1226 H+ + 613 ADP + 1226 phosphate + 613 GDP + 17 tRNA(Val), cytoplasmic + 23 tRNA(Ile), cytoplasmic + 30 tRNA(Leu), cytoplasmic + 5 tRNA(Trp), cytoplasmic + 4 tRNA(Met), cytoplasmic + 2 tRNA(Cys), cytoplasmic + 4 tRNA(His), cytoplasmic + 9 tRNA(Tyr), cytoplasmic + 16 tRNA(Ala), cytoplasmic + 10 tRNA(Asn), cytoplasmic + 15 tRNA(Gln), cytoplasmic + 20 tRNA(Gly), cytoplasmic + 28 tRNA(Lys), cytoplasmic + 14 tRNA(Phe), cytoplasmic + 13 tRNA(Pro), cytoplasmic + 18 tRNA(Ser), cytoplasmic + 18 tRNA(Thr), cytoplasmic + 19 tRNA(Asp), cytoplasmic + KLMA 10189 peptide + 12 s_1583 + 29 s_1591 in the cytoplasm. r_KLMA_10189_peptide_translation, no gene assigned.
- KLMA 10189 peptide → KLMA 10189 folding in the cytoplasm. KLMA_10189 folding into c, no gene assigned.
- KLMA 10189 folding → r 0513 complex in the cytoplasm. r_0513_complex_formation, no gene assigned.
- KLMA 10189 folding → KLMA 10189 misfolding in the cytoplasm. KLMA_10189 Misfolding, no gene assigned.
- KLMA 10189 misfolding → KLMA 10189 subunit in the cytoplasm. KLMA_10189 Misfolding, no gene assigned.
- 396 ATP + 396 H2O + KLMA 10189 subunit → 396 H+ + 396 ADP + 396 phosphate + 20 L-glycine + 18 L-serine + 29 L-glutamate + 15 L-glutamine + 19 L-aspartate + 16 L-alanine + 10 L-asparagine + 12 L-arginine + 18 L-threonine + 2 L-cysteine + 5 L-tryptophan + 4 L-methionine + 30 L-leucine + 17 L-valine + 23 L-isoleucine + 28 L-lysine + 13 L-proline + 4 L-histidine + 14 L-phenylalanine + 9 L-tyrosine in the cytoplasm. r_KLMA_10189_subunit_degradation, no gene assigned.
- 1067 ATP + 2134 H2O + 1067 GTP + 36 Val-tRNA(Val) + 38 Ile-tRNA(Ile) + 51 Leu-tRNA(Leu) + 7 Trp-tRNA(Trp) + 12 Met-tRNA(Met) + 9 Cys-tRNA(Cys) + 19 His-tRNA(His) + 20 Tyr-tRNA(Tyr) + 42 Ala-tRNA(Ala) + 25 Asn-tRNA(Asn) + 13 Gln-tRNA(Gln) + 43 Gly-tRNA(Gly) + 33 Lys-tRNA(Lys) + 18 Phe-tRNA(Phe) + 28 Pro-tRNA(Pro) + 33 Ser-tRNA(Ser) + 26 Thr-tRNA(Thr) + 31 Asp-tRNA(Asp) + 14 s_0428 + 35 s_0748 → 2134 H+ + 1067 ADP + 2134 phosphate + 1067 GDP + 36 tRNA(Val), cytoplasmic + 38 tRNA(Ile), cytoplasmic + 51 tRNA(Leu), cytoplasmic + 7 tRNA(Trp), cytoplasmic + 12 tRNA(Met), cytoplasmic + 9 tRNA(Cys), cytoplasmic + 19 tRNA(His), cytoplasmic + 20 tRNA(Tyr), cytoplasmic + 42 tRNA(Ala), cytoplasmic + 25 tRNA(Asn), cytoplasmic + 13 tRNA(Gln), cytoplasmic + 43 tRNA(Gly), cytoplasmic + 33 tRNA(Lys), cytoplasmic + 18 tRNA(Phe), cytoplasmic + 28 tRNA(Pro), cytoplasmic + 33 tRNA(Ser), cytoplasmic + 26 tRNA(Thr), cytoplasmic + 31 tRNA(Asp), cytoplasmic + KLMA 10192 peptide + 14 s_1583 + 35 s_1591 in the cytoplasm. r_KLMA_10192_peptide_translation, no gene assigned.
- KLMA 10192 peptide → KLMA 10192 folding in the cytoplasm. KLMA_10192 folding into c, no gene assigned.
- KLMA 10192 folding → r 0497 fwd complex in the cytoplasm. r_0497_fwd_complex_formation, no gene assigned.
- KLMA 10192 folding → r 0497 rvs complex in the cytoplasm. r_0497_rvs_complex_formation, no gene assigned.
- KLMA 10192 folding → KLMA 10192 misfolding in the cytoplasm. KLMA_10192 Misfolding, no gene assigned.
- KLMA 10192 misfolding → KLMA 10192 subunit in the cytoplasm. KLMA_10192 Misfolding, no gene assigned.
- 691 ATP + 691 H2O + KLMA 10192 subunit → 691 H+ + 691 ADP + 691 phosphate + 43 L-glycine + 33 L-serine + 35 L-glutamate + 13 L-glutamine + 31 L-aspartate + 42 L-alanine + 25 L-asparagine + 14 L-arginine + 26 L-threonine + 9 L-cysteine + 7 L-tryptophan + 12 L-methionine + 51 L-leucine + 36 L-valine + 38 L-isoleucine + 33 L-lysine + 28 L-proline + 19 L-histidine + 18 L-phenylalanine + 20 L-tyrosine in the cytoplasm. r_KLMA_10192_subunit_degradation, no gene assigned.
- 691 ATP + 1382 H2O + 691 GTP + 22 Val-tRNA(Val) + 21 Ile-tRNA(Ile) + 42 Leu-tRNA(Leu) + 7 Trp-tRNA(Trp) + 7 Met-tRNA(Met) + 9 His-tRNA(His) + 19 Tyr-tRNA(Tyr) + 19 Ala-tRNA(Ala) + 20 Asn-tRNA(Asn) + 10 Gln-tRNA(Gln) + 13 Gly-tRNA(Gly) + 32 Lys-tRNA(Lys) + 28 Phe-tRNA(Phe) + 10 Pro-tRNA(Pro) + 23 Ser-tRNA(Ser) + 21 Thr-tRNA(Thr) + 12 Asp-tRNA(Asp) + 15 s_0428 + 15 s_0748 → 1382 H+ + 691 ADP + 1382 phosphate + 691 GDP + 22 tRNA(Val), cytoplasmic + 21 tRNA(Ile), cytoplasmic + 42 tRNA(Leu), cytoplasmic + 7 tRNA(Trp), cytoplasmic + 7 tRNA(Met), cytoplasmic + 9 tRNA(His), cytoplasmic + 19 tRNA(Tyr), cytoplasmic + 19 tRNA(Ala), cytoplasmic + 20 tRNA(Asn), cytoplasmic + 10 tRNA(Gln), cytoplasmic + 13 tRNA(Gly), cytoplasmic + 32 tRNA(Lys), cytoplasmic + 28 tRNA(Phe), cytoplasmic + 10 tRNA(Pro), cytoplasmic + 23 tRNA(Ser), cytoplasmic + 21 tRNA(Thr), cytoplasmic + 12 tRNA(Asp), cytoplasmic + KLMA 10196 peptide + 15 s_1583 + 15 s_1591 in the cytoplasm. r_KLMA_10196_peptide_translation, no gene assigned.
- KLMA 10196 peptide → KLMA 10196 translocate 1 in the cytoplasm. KLMA_10196_Post_translation_PSTA_sec_RAC_complex, no gene assigned.
- ATP + H2O + KLMA 10196 translocate 1 → H+ + ADP + phosphate + KLMA 10196 translocate 2 in the cytoplasm. KLMA_10196_Post_translation_PSTA_sec_Ssa1_Ydj1_Snl1_complex, no gene assigned.
- KLMA 10196 translocate 2 → KLMA 10196 translocate 3 in the cytoplasm. KLMA_10196_Post_translation_PSTA_sec_SEC61SEC63C_complex, no gene assigned.